Lipopolysaccharide biosynthesis - Moraxella catarrhalis BBH18
KEGG pathway mct00540
Organism: Moraxella catarrhalis BBH18 (Prokaryotes > Bacteria > other Gammaproteobacteria > Moraxella)
Projected from a reference pathway through KEGG orthologs, so not all of it need apply to this organism.
Class: Metabolism > Glycan biosynthesis and metabolism

KDO2-lipid A biosynthesis, Raetz pathway, LpxL-LpxM type (module M00060, partly present):
Step 1: UDP-N-acetyl-alpha-D-glucosamine => UDP-3-O-(3-hydroxytetradecanoyl)-N-acetylglucosamine. (3R)-3-Hydroxytetradecanoyl-[acyl-carrier protein] + UDP-N-acetyl-alpha-D-glucosamine <=> Acyl-carrier protein + UDP-3-O-(3-hydroxytetradecanoyl)-N-acetylglucosamine (R04567, EC 2.3.1.129). Catalysed by UDP-N-acetylglucosamine acyltransferase: lpxA (MCR_0549).
Step 2: UDP-3-O-(3-hydroxytetradecanoyl)-N-acetylglucosamine => UDP-3-O-(3-hydroxytetradecanoyl)-D-glucosamine. UDP-3-O-(3-hydroxytetradecanoyl)-N-acetylglucosamine + H2O <=> UDP-3-O-(3-hydroxytetradecanoyl)-D-glucosamine + Acetate (R04587, EC 3.5.1.108). Catalysed by UDP-3-O-[3-hydroxymyristoyl] N-acetylglucosamine deacetylase: lpxC (MCR_0431).
Step 3: UDP-3-O-(3-hydroxytetradecanoyl)-D-glucosamine => UDP-2,3-bis(3-hydroxytetradecanoyl)glucosamine. UDP-3-O-(3-hydroxytetradecanoyl)-D-glucosamine + (3R)-3-Hydroxytetradecanoyl-[acyl-carrier protein] <=> UDP-2,3-bis(3-hydroxytetradecanoyl)glucosamine + Acyl-carrier protein (R04550, EC 2.3.1.191). Catalysed by UDP-3-O-[3-hydroxymyristoyl] glucosamine N-acyltransferase: lpxD (MCR_0547).
Step 4: UDP-2,3-bis(3-hydroxytetradecanoyl)glucosamine => Lipid X. UDP-2,3-bis(3-hydroxytetradecanoyl)glucosamine + H2O <=> UMP + Lipid X (R04549, EC 3.6.1.54). Catalysed by UDP-2,3-diacylglucosamine hydrolase: lpxH (MCR_0658).
Step 5: UDP-2,3-bis(3-hydroxytetradecanoyl)glucosamine + Lipid X => Lipid A disaccharide. UDP-2,3-bis(3-hydroxytetradecanoyl)glucosamine + Lipid X <=> UDP + Lipid A disaccharide (R04606, EC 2.4.1.182). Catalysed by lipid-A-disaccharide synthase: lpxB (MCR_1164).
Step 6: Lipid A disaccharide => 2,3,2'3'-Tetrakis(3-hydroxytetradecanoyl)-D-glucosaminyl-1,6-beta-D-glucosamine 1,4'-bisphosphate. ATP + Lipid A disaccharide <=> ADP + 2,3,2'3'-Tetrakis(3-hydroxytetradecanoyl)-D-glucosaminyl-1,6-beta-D-glucosamine 1,4'-bisphosphate (R04657, EC 2.7.1.130). Catalysed by tetraacyldisaccharide 4'-kinase: lpxK (MCR_0818).
Step 7: 2,3,2'3'-Tetrakis(3-hydroxytetradecanoyl)-D-glucosaminyl-1,6-beta-D-glucosamine 1,4'-bisphosphate => 3-Deoxy-D-manno-octulosonyl-lipid IV(A). 2,3,2'3'-Tetrakis(3-hydroxytetradecanoyl)-D-glucosaminyl-1,6-beta-D-glucosamine 1,4'-bisphosphate + CMP-3-deoxy-D-manno-octulosonate <=> 3-Deoxy-D-manno-octulosonyl-lipid IV(A) + CMP (R04658, EC 2.4.99.12). Catalysed by 3-deoxy-D-manno-octulosonic-acid transferase: kdtA (MCR_1375).
Step 8: 3-Deoxy-D-manno-octulosonyl-lipid IV(A) => KDO2-lipid IVA. 3-Deoxy-D-manno-octulosonyl-lipid IV(A) + CMP-3-deoxy-D-manno-octulosonate <=> KDO2-lipid IVA + CMP (R05074, EC 2.4.99.13). Catalysed by 3-deoxy-D-manno-octulosonic-acid transferase: kdtA.
Step 9: KDO2-lipid IVA => Lauroyl-KDO2-lipid IV(A). Dodecanoyl-[acyl-carrier protein] + KDO2-lipid IVA <=> Lauroyl-KDO2-lipid IV(A) + Acyl-carrier protein (R05146, EC 2.3.1.241). Catalysed by Kdo2-lipid IVA lauroyltransferase/acyltransferase: lpxL (MCR_0855), lpxX (MCR_1188).
Step 10: Lauroyl-KDO2-lipid IV(A) => KDO2-lipid A. Reaction R05075. No gene is listed for this step.

Further reactions:
1-Dephospho-KDO2-lipid A => 1-PEtN-KDO2-lipid A. Phosphatidylethanolamine + 1-Dephospho-KDO2-lipid A <=> Diacylglycerol + 1-PEtN-KDO2-lipid A (R12202, EC 2.7.8.43). Catalysed by lipid A ethanolaminephosphotransferase: MCR_1292.
KDO2-lipid A => KDO2-lipid A 1-(2-aminoethyl diphosphate). Phosphatidylethanolamine + KDO2-lipid A <=> Diacylglycerol + KDO2-lipid A 1-(2-aminoethyl diphosphate) (R11555, EC 2.7.8.43). Catalysed by lipid A ethanolaminephosphotransferase: MCR_1292.
KDO2-lipid A 1-(2-aminoethyl diphosphate) => KDO2-lipid A 1,4'-bis(2-aminoethyl diphosphate). Phosphatidylethanolamine + KDO2-lipid A 1-(2-aminoethyl diphosphate) <=> Diacylglycerol + KDO2-lipid A 1,4'-bis(2-aminoethyl diphosphate) (R11557, EC 2.7.8.43). Catalysed by lipid A ethanolaminephosphotransferase: MCR_1292.
Octadecanoyl-[acyl-carrier protein] + H. pylori KDO2-lipid IVA <=> Stearoyl-KDO2-lipid IVA + Acyl-carrier protein (R12193, EC 2.3.1.-). Catalysed by Kdo2-lipid IVA lauroyltransferase/acyltransferase: lpxL, lpxX.
3-Deoxy-D-manno-octulosonyl-lipid IV(A) + CMP-3-deoxy-D-manno-octulosonate <=> Di[3-deoxy-D-manno-octulosonyl]-lipid IV(A) + CMP (R06285, EC 2.4.99.13). Catalysed by 3-deoxy-D-manno-octulosonic-acid transferase: kdtA.
